Fatty Acid Metabolism in an organism or community that the file does not name
Subsystem of rsol (cdanielmachado/carveme), a genome-scale metabolic model of an organism or community that the file does not name. It holds 10 reactions and 4 genes.
The model file names no subsystems; reactions are grouped by the subsystem or pathway that their identifiers have in BiGG, VMH, KEGG or MetaCyc, so a group may be only a fragment of its pathway.

1. PLCD
   H2O + Phosphatidyl 1D myo inositol => 1,2-Diacyl-sn-glycerol (dihexadecanoyl, n-C16:0) + H+ + 1D-myo-Inositol 1-phosphate  (cytosol)
   Genes: WP_011000283.1

2. Fatty acid oxidation (tetradecanoate) (FAO1)
   ATP + 7 CoA + 6 FAD + 6 H2O + 6 NAD+ + Tetradecanoate (n-C14:0) => 7 Acetyl-CoA + AMP + 6 FADH2 + 6 H+ + 6 NADH + Diphosphate  (cytosol)
   Genes: WP_011000496.1 and WP_011002763.1

3. Fatty acid synthase  n C80   lumped reaction (FAS80_L), EC 2.3.1.85
   Acetyl-CoA + 8 H+ + 3 Malonyl-CoA + 6 NADPH => 3 CO2 + 4 CoA + 2 H2O + 6 NADP+ + Octanoate (n-C8:0)  (cytosol)
   Genes: WP_028853004.1

4. Fatty acid synthase  n C100 (FAS100), EC 2.3.1.85
   3 H+ + Malonyl-CoA + 2 NADPH + Octanoate (n-C8:0) => CO2 + CoA + Decanoate (n-C10:0) + H2O + 2 NADP+  (cytosol)
   Genes: WP_028853004.1

5. Fatty acid synthase  n C120 (FAS120), EC 2.3.1.85
   Decanoate (n-C10:0) + 3 H+ + Malonyl-CoA + 2 NADPH => CO2 + CoA + Dodecanoate (n-C12:0) + H2O + 2 NADP+  (cytosol)
   Genes: WP_028853004.1

6. Fatty acid synthase  n C140 (FAS140), EC 2.3.1.85
   Dodecanoate (n-C12:0) + 3 H+ + Malonyl-CoA + 2 NADPH => CO2 + CoA + H2O + 2 NADP+ + Tetradecanoate (n-C14:0)  (cytosol)
   Genes: WP_028853004.1

7. Fatty acid synthase  n C160 (FAS160), EC 2.3.1.85
   3 H+ + Malonyl-CoA + 2 NADPH + Tetradecanoate (n-C14:0) => CO2 + CoA + H2O + Hexadecanoate (n-C16:0) + 2 NADP+  (cytosol)
   Genes: WP_028853004.1

8. Fatty acid oxidation (n-C16:0) (FAO2)
   ATP + 8 CoA + 7 FAD + 7 H2O + Hexadecanoate (n-C16:0) + 7 NAD+ => 8 Acetyl-CoA + AMP + 7 FADH2 + 7 H+ + 7 NADH + Diphosphate  (cytosol)
   Genes: WP_011000496.1 and WP_011002763.1

9. Fatty acid synthase  n C180 (FAS180), EC 2.3.1.85
   3 H+ + Hexadecanoate (n-C16:0) + Malonyl-CoA + 2 NADPH => CO2 + CoA + H2O + 2 NADP+ + Octadecanoate (n-C18:0)  (cytosol)
   Genes: WP_028853004.1

10. Fatty acid oxidation (octadecanoate) (FAO3)
   ATP + 9 CoA + 8 FAD + 8 H2O + 8 NAD+ + Octadecanoate (n-C18:0) => 9 Acetyl-CoA + AMP + 8 FADH2 + 8 H+ + 8 NADH + Diphosphate  (cytosol)
   Genes: WP_011000496.1 and WP_011002763.1